One subsystem of Achromobacter xylosoxidans GCA_016403305.1 (cristalzucsd/Achromobacter_xylosoxidans), a genome-scale metabolic model of Achromobacter xylosoxidans: 17 reactions and 18 genes.
The model file names no subsystems; reactions are grouped by the subsystem or pathway that their identifiers have in BiGG, VMH, KEGG or MetaCyc, so a group may be only a fragment of its pathway.

reaction | equation | compartment | EC | gene rule | PMID
Nitric oxide dioxygenase | 2 O2 + 2 Nitric oxide + NADPH → H+ + NADP+ + 2 Nitrate | cytoplasm | 1.14.12.17 | G_QQE57770__46__1 [QQE57770.1] | -
Nitrate reductase (NADH) | H+ + NADH + Nitrate ⇌ NAD+ + H2O + Nitrite | cytoplasm | 1.7.1.2 | G_QQE54549__46__1 [QQE54549.1] and G_QQE54549__46__1 [QQE54549.1] | -
Nitrate reductase (NADH) | 5 H+ + 3 NADPH + Nitrite ⇌ Ammonium + 3 NADP+ + 2 H2O | cytoplasm | 1.7.1.4 | G_QQE54547__46__1 [QQE54547.1] and G_QQE54548__46__1 [QQE54548.1] | -
Nitric oxide dioxygenase | 2 O2 + 2 Nitric oxide + NADH → H+ + NAD+ + 2 Nitrate | cytoplasm | 1.14.12.17 | G_QQE57770__46__1 [QQE57770.1] | -
Phenethylamine oxidase | Phenethylamine + H2O + O2 → Ammonium + Phenylacetaldehyde + Hydrogen peroxide | periplasm | 1.4.3.4, 1.4.3.22, 1.4.3.21, 1.4.3.6 | - | -
Nitrate reductase (Ubiquinol-8) | H2O [periplasm] + Nitrite [periplasm] + Ubiquinone-8 [cytoplasm] ⇌ Ubiquinol-8 [cytoplasm] + Nitrate [periplasm] | several | - | - | -
Carbamate kinase | Ammonium + ATP + CO2 ⇌ 2 H+ + ADP + Carbamoyl phosphate | cytoplasm | 2.7.2.2 | G_QQE60449__46__1 [QQE60449.1] | -
Allantoinase | H2O + Allantoin → H+ + Allantoate | cytoplasm | 3.5.2.5 | G_QQE54802__46__1 [QQE54802.1] | -
Allantoate amidinohydrolase | 2 H+ + H2O + Allantoate → Ammonium + S-ureidoglycine + CO2 | cytoplasm | - | G_QQE57684__46__1 [QQE57684.1] | -
Ureidoglycine aminohydrolase | H2O + S-ureidoglycine → Ammonium + (-)-Ureidoglycolate | cytoplasm | - | - | -
Ureidoglycolate hydrolase | 2 H+ + H2O + (-)-Ureidoglycolate → Glyoxylate + 2 Ammonium + CO2 | cytoplasm | 3.5.3.19, 3.5.1.116 | - | -
Formamidase | H2O + Formamide → Ammonium + Formate | cytoplasm | 3.5.1.49 | G_QQE59395__46__1 [QQE59395.1] | -
Urea carboxylase | Urea + ATP + Bicarbonate ⇌ H+ + ADP + Phosphate + Allophanate | cytoplasm | 6.3.4.6 | G_QQE60304__46__1 [QQE60304.1] | -
Allophanate hydrolase | 3 H+ + H2O + Allophanate ⇌ 2 Ammonium + 2 CO2 | cytoplasm | 3.5.1.54 | ((G_QQE55902__46__1 [QQE55902.1] or G_QQE55656__46__1 [QQE55656.1]) and (G_QQE55657__46__1 [QQE55657.1] or G_QQE55901__46__1 [QQE55901.1])) or G_QQE60305__46__1 [QQE60305.1] | -
Cyanate aminohydrolase | 3 H+ + Cyanate + Bicarbonate → Ammonium + 2 CO2 | cytoplasm | 4.2.1.104 | G_QQE60514__46__1 [QQE60514.1] | -
Oxamate transcarbamoylase | Phosphate + Oxalureate → Oxamate + Carbamoyl phosphate | cytoplasm | 2.1.3.5 | G_QQE59800__46__1 [QQE59800.1] | -
NADH:flavorubredoxin oxidoreductase | H+ + 2 Nitric oxide + NADH → NAD+ + Nitrous oxide + H2O | cytoplasm | 1.7.1.14 | G_QQE58461__46__1 [QQE58461.1] and G_QQE56020__46__1 [QQE56020.1] | -

Genes: G_QQE57770__46__1, G_QQE55902__46__1, G_QQE55656__46__1, G_QQE55657__46__1, G_QQE55901__46__1, G_QQE60305__46__1, G_QQE57684__46__1, G_QQE60449__46__1, G_QQE54802__46__1, G_QQE59395__46__1, G_QQE60304__46__1, G_QQE60514__46__1, G_QQE54547__46__1, G_QQE54548__46__1, G_QQE59800__46__1, G_QQE58461__46__1, G_QQE56020__46__1, G_QQE54549__46__1

Subsystem: Nitrogen metabolism